One subsystem of 28118.6 (emmamglass/PATHGENN), a genome-scale metabolic model of Odoribacter splanchnicus: 4 reactions and 13 genes.
The model file names no subsystems; reactions are grouped by the subsystem or pathway that their identifiers have in BiGG, VMH, KEGG or MetaCyc, so a group may be only a fragment of its pathway.
Identifiers like tav:G4V39_07670 are KEGG genes, often of other species, which seem to stand in for this genome's matching genes.

1. Cytosol Aminopeptidase, EC 3.4.11.1, 3.4.11.2, 3.4.11.23
   R-S-Cysteinylglycine + H2O <-> R-S-Alanine + Glycine  (cytosol)
   Genes: tav:G4V39_07670 or tid:Thein_1728 or pah:Poras_1690 or osp:Odosp_0605 or osp:Odosp_3441 or osp:Odosp_0990

2. L-cysteinylglycine dipeptidase, EC 3.4.11.1, 3.4.11.2, 3.4.11.23
   Cys-Gly + H2O <-> Glycine + L-Cysteine  (cytosol)
   Genes: tav:G4V39_07670 or tid:Thein_1728 or pah:Poras_1690 or osp:Odosp_0605 or osp:Odosp_3441 or osp:Odosp_0990

3. GLUTATHIONE PEROXIDASE 6, EC 1.11.1.9
   H2O2 + 2 GSH -> 2 H2O + Oxidized glutathione  (cytosol)
   Genes: llk:LLKF_1453 or lgn:ABM34_06460 or nde:NIDE1235 or pbk:Back11_41740 or ceu:A7L45_04910 or hdt:HYPDE_28713

4. Glutathione Reductase (Nadph), EC 1.6.4.2, 1.8.1.7
   NADPH + H+ + Oxidized glutathione <-> NADP + 2 GSH  (cytosol)
   Genes: llm:llmg_2331

Genes: llk:LLKF_1453, lgn:ABM34_06460, nde:NIDE1235, pbk:Back11_41740, ceu:A7L45_04910, hdt:HYPDE_28713, tav:G4V39_07670, tid:Thein_1728, pah:Poras_1690, osp:Odosp_0605, osp:Odosp_3441, osp:Odosp_0990, llm:llmg_2331

Subsystem: Glutathione metabolism